Cardiolipin Biosynthesis CL(a-13:0/i-22:0/i-17:0/a-21:0) (SMP0048679, PW049586)

Organism: Homo sapiens
Category: Disease

Description:
Cardiolipin (CL) is an important component of the inner mitochondrial membrane where it constitutes about 20% of the total lipid composition. It is essential for the optimal function of numerous enzymes that are involved in mitochondrial energy metabolism. (Wikipedia) Cardiolipin biosynthesis occurs mainly in the mitochondria, but there also exists an alternative synthesis route for CDP-diacylglycerol that takes place in the endoplasmic reticulum. This second route may supplement this pathway. All membrane-localized enzymes are coloured dark green in the image. First, dihydroxyacetone phosphate (or glycerone phosphate) from glycolysis is used by the cytosolic enzyme glycerol-3-phosphate dehydrogenase [NAD(+)] to synthesize sn-glycerol 3-phosphate. Second, the mitochondrial outer membrane enzyme glycerol-3-phosphate acyltransferase esterifies an acyl-group to the sn-1 position of sn-glycerol 3-phosphate to form 1-acyl-sn-glycerol 3-phosphate (lysophosphatidic acid or LPA). Third, the enzyme 1-acyl-sn-glycerol-3-phosphate acyltransferase converts LPA into phosphatidic acid (PA or 1,2-diacyl-sn-glycerol 3-phosphate) by esterifying an acyl-group to the sn-2 position of the glycerol backbone. PA is then transferred to the inner mitochondrial membrane to continue cardiolipin synthesis. Fourth, magnesium-dependent phosphatidate cytidylyltransferase catalyzes the conversion of PA into CDP-diacylglycerol. Fifth, CDP-diacylglycerol--glycerol-3-phosphate 3-phosphatidyltransferase synthesizes phosphatidylglycerophosphate (PGP). Sixth, phosphatidylglycerophosphatase and protein-tyrosine phosphatase dephosphorylates PGP to form phosphatidylglycerol (PG). Last, cardiolipin synthase catalyzes the synthesis of cardiolipin by transferring a phosphatidyl group from a second CDP-diacylglycerol to PG. It requires a divalent metal cation cofactor. Newly synthesized cardiolipins undergo remodeling, a process carried out by the enzyme tafazzin. A mutated tafazzin gene disrupts this post-synthetic remodeling and causes Barth syndrome (BTHS), an X-linked human disease (PMID: 16973164). BTHS patients seem to lack acyl specificity and consequently, many potential cardiolipin species can exist (PMID: 16226238).

Proteins:
Phosphatidate cytidylyltransferase 2 (CDS2, O95674); Cardiolipin synthase (CRLS1, Q9UJA2); CDP-diacylglycerol--glycerol-3-phosphate 3-phosphatidyltransferase, mitochondrial (PGS1, Q32NB8); Glycerol-3-phosphate acyltransferase 1, mitochondrial (GPAM, Q9HCL2); Glycerol-3-phosphate dehydrogenase [NAD(+)], cytoplasmic (GPD1, P21695); Phosphatidylglycerophosphatase and protein-tyrosine phosphatase 1 (PTPMT1, Q8WUK0); 1-acyl-sn-glycerol-3-phosphate acyltransferase epsilon (AGPAT5, Q9NUQ2)

Metabolites:
Anteisotridecanoyl-CoA; CDP-DG(a-13:0/i-22:0); CDP-DG(i-17:0/a-21:0); CL(a-13:0/i-22:0/i-17:0/a-21:0); Coenzyme A; Cytidine monophosphate; Cytidine triphosphate; Dihydroxyacetone phosphate; Glycerol 3-phosphate; Hydrogen Ion; Isodocosanoyl-CoA; LPA(a-13:0/0:0); NAD; NADH; PA(a-13:0/i-22:0); PG(a-13:0/i-22:0); PGP(a-13:0/i-22:0); Phosphate; Pyrophosphate; Water

Steps:
1. NADH + Dihydroxyacetone phosphate + Hydrogen Ion => NAD + Glycerol 3-phosphate; catalyst: Glycerol-3-phosphate dehydrogenase [NAD(+)], cytoplasmic (GPD1)
2. Anteisotridecanoyl-CoA + Glycerol 3-phosphate => Coenzyme A + LPA(a-13:0/0:0); catalyst: Glycerol-3-phosphate acyltransferase 1, mitochondrial (GPAM)
3. LPA(a-13:0/0:0) + Isodocosanoyl-CoA => Coenzyme A + PA(a-13:0/i-22:0); catalyst: 1-acyl-sn-glycerol-3-phosphate acyltransferase epsilon (AGPAT5)
4. Cytidine triphosphate + PA(a-13:0/i-22:0) => CDP-DG(a-13:0/i-22:0) + Pyrophosphate; catalyst: Phosphatidate cytidylyltransferase 2 (CDS2); EC 2.7.7.41
5. CDP-DG(a-13:0/i-22:0) + Glycerol 3-phosphate => PGP(a-13:0/i-22:0) + Cytidine monophosphate; catalyst: CDP-diacylglycerol--glycerol-3-phosphate 3-phosphatidyltransferase, mitochondrial (PGS1); EC 2.7.8.5
6. PGP(a-13:0/i-22:0) + Water => PG(a-13:0/i-22:0) + Phosphate; catalyst: Phosphatidylglycerophosphatase and protein-tyrosine phosphatase 1 (PTPMT1)
7. PG(a-13:0/i-22:0) + CDP-DG(i-17:0/a-21:0) => CL(a-13:0/i-22:0/i-17:0/a-21:0) + Cytidine monophosphate; catalyst: Cardiolipin synthase (CRLS1)

Linked pathways:
Glycolysis via Dihydroxyacetone phosphate

References:
PMID 16678169, PMID 21173190, PMID 22409430, PMID 18238778, PMID 16460752, PMID 24549054, PMID 7772607, PMID 14702039, PMID 17974005